A KEGG organism pathway
Organism: Acinetobacter baumannii TCDC-AB0715 (Prokaryotes > Bacteria > other Gammaproteobacteria > Acinetobacter)
Genes are placed on KEGG's reference pathway by orthology. The organism may not use every step.

## Reaction sequence 1
1. 5-(2-Hydroxyethyl)-4-methylthiazole => 4-Methyl-5-(2-phosphooxyethyl)thiazole. ATP + 5-(2-Hydroxyethyl)-4-methylthiazole <=> ADP + 4-Methyl-5-(2-phosphooxyethyl)thiazole (R04448, EC 2.7.1.50). Catalysed by hydroxyethylthiazole kinase: ABTW07_2488.
2. New starting compound: 4-Amino-5-hydroxymethyl-2-methylpyrimidine => 4-Amino-2-methyl-5-(phosphooxymethyl)pyrimidine. ATP + 4-Amino-5-hydroxymethyl-2-methylpyrimidine <=> ADP + 4-Amino-2-methyl-5-(phosphooxymethyl)pyrimidine (R03471, EC 2.7.1.49). Catalysed by hydroxymethylpyrimidine/phosphomethylpyrimidine kinase: ABTW07_0810.
3. 4-Amino-2-methyl-5-(phosphooxymethyl)pyrimidine => 4-Amino-5-hydroxymethyl-2-methylpyrimidine diphosphate. ATP + 4-Amino-2-methyl-5-(phosphooxymethyl)pyrimidine <=> ADP + 4-Amino-5-hydroxymethyl-2-methylpyrimidine diphosphate (R04509, EC 2.7.4.7). Catalysed by hydroxymethylpyrimidine/phosphomethylpyrimidine kinase: ABTW07_0810.
4. 4-Amino-5-hydroxymethyl-2-methylpyrimidine diphosphate + 4-Methyl-5-(2-phosphooxyethyl)thiazole => Thiamin monophosphate. 4-Amino-5-hydroxymethyl-2-methylpyrimidine diphosphate + 4-Methyl-5-(2-phosphooxyethyl)thiazole <=> Diphosphate + Thiamin monophosphate (R03223, EC 2.5.1.3). Catalysed by thiamine-phosphate pyrophosphorylase: ABTW07_2918.

## Reaction sequence 2 (genes listed for only part of it)
1. Sulfur-carrier protein => Adenylyl-[sulfur-carrier protein]. Reaction R07459. No gene is listed for this step.
2. Adenylyl-[sulfur-carrier protein] => Thiocarboxy-[sulfur-carrier protein]. Reaction R07461. No gene is listed for this step.
3. New starting compound: Glycine => Iminoglycine. Glycine + Oxygen <=> Iminoglycine + Hydrogen peroxide (R07463, EC 1.4.3.19). Catalysed by glycine oxidase: ABTW07_0885.
4. 1-Deoxy-D-xylulose 5-phosphate + Iminoglycine + Thiocarboxy-[sulfur-carrier protein] => 2-[(2R,5Z)-2-Carboxy-4-methylthiazol-5(2H)-ylidene]ethyl phosphate. 1-Deoxy-D-xylulose 5-phosphate + Iminoglycine + Thiocarboxy-[sulfur-carrier protein] <=> 2-[(2R,5Z)-2-Carboxy-4-methylthiazol-5(2H)-ylidene]ethyl phosphate + Sulfur-carrier protein + 2 H2O (R10247, EC 2.8.1.10). Catalysed by thiazole synthase: thiG (ABTW07_2659).
5. 2-[(2R,5Z)-2-Carboxy-4-methylthiazol-5(2H)-ylidene]ethyl phosphate => 2-(2-Carboxy-4-methylthiazol-5-yl)ethyl phosphate. Reaction R09977. No gene is listed for this step.
6. New starting compound: Aminoimidazole ribotide => 4-Amino-2-methyl-5-(phosphooxymethyl)pyrimidine. Aminoimidazole ribotide + S-Adenosyl-L-methionine <=> 4-Amino-2-methyl-5-(phosphooxymethyl)pyrimidine + 5'-Deoxyadenosine + L-Methionine + Formate + CO (R03472, EC 4.1.99.17). Catalysed by phosphomethylpyrimidine synthase: thiC (ABTW07_0304).
7. 4-Amino-2-methyl-5-(phosphooxymethyl)pyrimidine => 4-Amino-5-hydroxymethyl-2-methylpyrimidine diphosphate. Reaction R04509 (ABTW07_0810), as in step 3 of reaction sequence 1.
8. 4-Amino-5-hydroxymethyl-2-methylpyrimidine diphosphate + 2-(2-Carboxy-4-methylthiazol-5-yl)ethyl phosphate => Thiamin monophosphate. 4-Amino-5-hydroxymethyl-2-methylpyrimidine diphosphate + 2-(2-Carboxy-4-methylthiazol-5-yl)ethyl phosphate <=> Thiamin monophosphate + Diphosphate + CO2 (R10712, EC 2.5.1.3). Catalysed by thiamine-phosphate pyrophosphorylase: ABTW07_2918.
9. Thiamin monophosphate => Thiamin diphosphate. ATP + Thiamin monophosphate <=> ADP + Thiamin diphosphate (R00617, EC 2.7.4.16). Catalysed by thiamine-monophosphate kinase: thiL (ABTW07_3798).

## Further reactions
* Thiamin monophosphate => Thiamine. Thiamin monophosphate + H2O <=> Thiamine + Orthophosphate (R02135, EC 3.1.3.100). Catalysed by ribosome biogenesis GTPase / thiamine phosphate phosphatase: ABTW07_0569.
* Thiamin diphosphate => Thiamin monophosphate. Thiamin diphosphate + H2O <=> Thiamin monophosphate + Orthophosphate (R00615, EC 3.6.1.-). Catalysed by ribosome biogenesis GTPase / thiamine phosphate phosphatase: ABTW07_0569.
* Thiamin diphosphate => Thiamin triphosphate. Thiamin diphosphate + ADP <=> Thiamin triphosphate + AMP (R11319, EC 2.7.4.3). Catalysed by adenylate kinase: ABTW07_1113.
* Thiamine => 4-Amino-5-hydroxymethyl-2-methylpyrimidine + 5-(2-Hydroxyethyl)-4-methylthiazole. Thiamine + H2O <=> 4-Amino-5-hydroxymethyl-2-methylpyrimidine + 5-(2-Hydroxyethyl)-4-methylthiazole + H+ (R02133, EC 3.5.99.2). Catalysed by thiaminase (transcriptional activator TenA): ABTW07_3694.
* 4-Amino-5-aminomethyl-2-methylpyrimidine => 4-Amino-5-hydroxymethyl-2-methylpyrimidine. 4-Amino-5-aminomethyl-2-methylpyrimidine + H2O <=> 4-Amino-5-hydroxymethyl-2-methylpyrimidine + Ammonia (R09993, EC 3.5.99.2). Catalysed by thiaminase (transcriptional activator TenA): ABTW07_3694.
* D-Glyceraldehyde 3-phosphate + Pyruvate => 1-Deoxy-D-xylulose 5-phosphate. Pyruvate + D-Glyceraldehyde 3-phosphate <=> 1-Deoxy-D-xylulose 5-phosphate + CO2 (R05636, EC 2.2.1.7). Catalysed by 1-deoxy-D-xylulose-5-phosphate synthase: dxs (ABTW07_3519).
* [Enzyme]-cysteine + L-Cysteine => [Enzyme]-S-sulfanylcysteine. [Enzyme]-cysteine + L-Cysteine <=> [Enzyme]-S-sulfanylcysteine + L-Alanine (R07460, EC 2.8.1.7). Catalysed by cysteine desulfurase: iscS (ABTW07_1875).

The pathway described above: Thiamine metabolism - Acinetobacter baumannii TCDC-AB0715
KEGG pathway abd00730
Class: Metabolism > Metabolism of cofactors and vitamins

## Modules complete in this genome
* Thiamine salvage pathway, HMP/HET => TMP (M00899)
